One subsystem of model (SysBioChalmers/EnzymeConstrained_humanModels), a genome-scale metabolic model of Homo sapiens: 16 reactions and 35 genes.

- 2-oxobutyrate + CoA + NAD+ => CO2 + NADH + propanoyl-CoA in the mitochondria. HMR_3800 (EC 1.2.7.2), encoded by BCKDHB and DLD and DBT and BCKDHA. PMID 2649080, 283398, 3718468, 9381974.
- FAD + propanoyl-CoA <=> acrylyl-CoA + FADH2 in the mitochondria. HMR_3212 (EC 1.3.99.3), encoded by ACAD10 or ACADM or ACADS or ACAD8 or ACAD9 or ACADSB or ACAD11.
- AMP + PPi + propanoyl-CoA <=> ATP + CoA + propanoate in the mitochondria. HMR_3797 (EC 6.2.1.17), encoded by ACSS3 or ACSS2 or ACSS1. PMID 10843999, 11150295, 1924964, 2009071, 7341659.
- ATP + H+ + propanoate <=> PPi + propinol adenylate in the mitochondria. HMR_4460 (EC 6.2.1.1, 6.2.1.17), encoded by ACSS3 or ACSS2 or ACSS1. PMID 10843999, 1924964, 2009071, 2884217, 7341659.
- 2 propanoyl-CoA <=> CoA + 2-Methyl-3-Oxo-Valeryl Coenzyme A in the mitochondria. Formation of 2-Methyl-3-Oxo-Valeryl Coa (EC 2.3.1.9), encoded by ACAT1.
- H+ + malonyl-CoA => acetyl-CoA + CO2 in the cytosol. HMR_4105 (EC 4.1.1.9), encoded by MLYCD. PMID 101148, 10455107, 15003260, 4180063, 4731972, 5578610, 9869665.
- H+ + malonyl-CoA => acetyl-CoA + CO2 in the mitochondria. HMR_4106 (EC 4.1.1.9), encoded by MLYCD. PMID 101148, 10455107, 15003260, 4180063, 4731972, 5578610, 9869665.
- H+ + malonyl-CoA => acetyl-CoA + CO2 in the peroxisome. HMR_4107 (EC 4.1.1.9), encoded by MLYCD. PMID 101148, 10455107, 15003260, 4180063, 4731972, 5578610, 9869665.
- 3-hydroxypropionyl-CoA + H2O => CoA + H+ + hydracrylate in the mitochondria. HMR_4741 (EC 3.1.2.4), encoded by HIBCH. PMID 10989434, 8188708, 8824301.
- hydracrylate + NAD+ => 3-oxopropanoate + H+ + NADH in the mitochondria. HMR_4497 (EC 1.1.1.59), encoded by DHCR24. PMID 13672942.
- 3-oxopropanoate + CoA + NAD+ => acetyl-CoA + CO2 + NADH in the mitochondria. HMR_4282 (EC 1.2.1.18, 1.2.1.27), encoded by ALDH6A1. PMID 10989432, 1527093, 2768248, 4285894.
- 3-hydroxypropionyl-CoA + NADP+ <=> H+ + NADPH + 3-oxopropionyl-CoA in the mitochondria. HMR 9804 (EC 1.1.1.-), encoded by HSD3B7 or HTATIP2 or RDH10 or CBR4 or CTBP1 or RDH13 or BDH2 or HSD11B1L or SDR42E1 or WWOX or AKR1C1 or ADH5 or AKR1B10 or HSD17B11 or HSD17B8 or RDH14.
- AMP + PPi + propanoyl-CoA <=> ATP + CoA + propanoate in the cytosol. HMR_0153 (EC 6.2.1.17, 6.2.1.1, 3.1.2.2), encoded by ACSS3 or ACSS2 or ACSS1. PMID 11013297, 10843999, 11150295, 1924964, 2009071, 7341659.
- ATP + H+ + propanoate <=> PPi + propinol adenylate in the cytosol. HMR_4459 (EC 6.2.1.1, 6.2.1.17), encoded by ACSS3 or ACSS2 or ACSS1. PMID 10843999, 1924964, 2009071, 2884217, 7341659.
- AMP + H+ + propanoyl-CoA <=> CoA + propinol adenylate in the cytosol. HMR_4331 (EC 6.2.1.17, 6.2.1.1), encoded by ACSS3 or ACSS2 or ACSS1. PMID 10843999, 1924964, 2009071, 2884217, 7341659.
- ATP + CoA + propanoate => ADP + Pi + propanoyl-CoA in the cytosol. Acetate Coenzyme A Ligase (ADP-Forming) (EC 6.2.1.13), encoded by ACSS2. PMID 10843999.

Subsystem: Propanoate metabolism